Pathway: Carbon metabolism - Borrelia chilensis
KEGG pathway bchi01200
Organism: Borrelia chilensis (Prokaryotes > Bacteria > Spirochaetota > Borreliella)
The steps and any description are KEGG's general ones. This genome's genes are matched to them by orthology.
Class: Pathway map

Glycolysis, core module involving three-carbon compounds (module M00002, complete in this genome):
(1) Glycerone phosphate <=> D-Glyceraldehyde 3-phosphate. D-Glyceraldehyde 3-phosphate <=> Glycerone phosphate (R01015, EC 5.3.1.1). Catalysed by triosephosphate isomerase (TIM): tpiA (OY14_00265).
(2) D-Glyceraldehyde 3-phosphate <=> 3-Phospho-D-glyceroyl phosphate. D-Glyceraldehyde 3-phosphate + Orthophosphate + NAD+ <=> 3-Phospho-D-glyceroyl phosphate + NADH + H+ (R01061, EC 1.2.1.12). Catalysed by glyceraldehyde 3-phosphate dehydrogenase (phosphorylating): OY14_00275.
(3) 3-Phospho-D-glyceroyl phosphate <=> 3-Phospho-D-glycerate. ATP + 3-Phospho-D-glycerate <=> ADP + 3-Phospho-D-glyceroyl phosphate (R01512, EC 2.7.2.3). Catalysed by phosphoglycerate kinase: pgk (OY14_00270).
(4) 3-Phospho-D-glycerate <=> 2-Phospho-D-glycerate. 2-Phospho-D-glycerate <=> 3-Phospho-D-glycerate (R01518, EC 5.4.2.11). Catalysed by 2,3-bisphosphoglycerate-dependent phosphoglycerate mutase: gpmA (OY14_03295).
(5) 2-Phospho-D-glycerate <=> Phosphoenolpyruvate. 2-Phospho-D-glycerate <=> Phosphoenolpyruvate + H2O (R00658, EC 4.2.1.11). Catalysed by enolase 1/2/3: eno (OY14_01655).
(6) Phosphoenolpyruvate => Pyruvate. ATP + Pyruvate <=> ADP + Phosphoenolpyruvate (R00200, EC 2.7.1.40). Catalysed by pyruvate kinase: OY14_01710.

Pentose phosphate pathway, oxidative phase, glucose-6P => ribulose-5P (module M00006, complete in this genome):
(1) beta-D-Glucose 6-phosphate => D-Glucono-1,5-lactone 6-phosphate. beta-D-Glucose 6-phosphate + NADP+ <=> D-Glucono-1,5-lactone 6-phosphate + NADPH + H+ (R02736, EC 1.1.1.363, 1.1.1.49). Catalysed by glucose-6-phosphate 1-dehydrogenase: OY14_03185. Alternatively: beta-D-Glucose 6-phosphate + NAD+ <=> D-Glucono-1,5-lactone 6-phosphate + NADH + H+ (R10907, EC 1.1.1.363). Catalysed by glucose-6-phosphate 1-dehydrogenase: OY14_03185.
(2) D-Glucono-1,5-lactone 6-phosphate => 6-Phospho-D-gluconate. D-Glucono-1,5-lactone 6-phosphate + H2O <=> 6-Phospho-D-gluconate (R02035, EC 3.1.1.31). Catalysed by 6-phosphogluconolactonase: OY14_01095.
(3) 6-Phospho-D-gluconate => D-Ribulose 5-phosphate. 6-Phospho-D-gluconate + NADP+ <=> D-Ribulose 5-phosphate + CO2 + NADPH + H+ (R01528, EC 1.1.1.44). Catalysed by 6-phosphogluconate dehydrogenase: OY14_02775. Alternatively: 6-Phospho-D-gluconate + NAD+ <=> D-Ribulose 5-phosphate + CO2 + NADH + H+ (R10221, EC 1.1.1.343). Catalysed by 6-phosphogluconate dehydrogenase: OY14_02775.

Phosphate acetyltransferase-acetate kinase pathway, acetyl-CoA => acetate (module M00579, complete in this genome):
(1) Acetyl-CoA <=> Acetyl phosphate. Acetyl-CoA + Orthophosphate <=> CoA + Acetyl phosphate (R00230, EC 2.3.1.8). Catalysed by phosphate acetyltransferase: OY14_02920.
(2) Acetyl phosphate <=> Acetate. ATP + Acetate <=> ADP + Acetyl phosphate (R00315, EC 2.7.2.1). Catalysed by acetate kinase: OY14_03105.

Glycolysis (Embden-Meyerhof pathway), glucose => pyruvate (module M00001, partly present):
(1) alpha-D-Glucose => alpha-D-Glucose 6-phosphate. Reaction R01786 or R02189 or R09085. No gene is listed for this step.
(2) alpha-D-Glucose 6-phosphate <=> D-Fructose 6-phosphate (R13199, EC 5.3.1.9). Catalysed by glucose-6-phosphate isomerase: pgi (OY14_03655).
(3) D-Fructose 6-phosphate => D-Fructose 1,6-bisphosphate. ATP + D-Fructose 6-phosphate <=> ADP + D-Fructose 1,6-bisphosphate (R00756, EC 2.7.1.11). Catalysed by 6-phosphofructokinase 1: OY14_03640.
(4) D-Fructose 1,6-bisphosphate <=> Glycerone phosphate + D-Glyceraldehyde 3-phosphate (R01068, EC 4.1.2.13). Catalysed by fructose-bisphosphate aldolase, class II: OY14_02200.
(5) Glycerone phosphate <=> D-Glyceraldehyde 3-phosphate. Reaction R01015 (tpiA), as in step 1 of module M00002.
(6) D-Glyceraldehyde 3-phosphate <=> 3-Phospho-D-glyceroyl phosphate. Reaction R01061 (OY14_00275), as in step 2 of module M00002.
(7) 3-Phospho-D-glyceroyl phosphate <=> 3-Phospho-D-glycerate. Reaction R01512 (pgk), as in step 3 of module M00002.
(8) 3-Phospho-D-glycerate <=> 2-Phospho-D-glycerate. Reaction R01518 (gpmA), as in step 4 of module M00002.
(9) 2-Phospho-D-glycerate <=> Phosphoenolpyruvate. Reaction R00658 (eno), as in step 5 of module M00002.
(10) Phosphoenolpyruvate => Pyruvate. Reaction R00200 (OY14_01710), as in step 6 of module M00002.

Further reactions:
* Acetoacetyl-CoA <=> Acetyl-CoA. 2 Acetyl-CoA <=> CoA + Acetoacetyl-CoA (R00238, EC 2.3.1.9). Catalysed by acetyl-CoA C-acetyltransferase: OY14_00530.
* D-Erythrose 4-phosphate + Glycerone phosphate => Sedoheptulose 1,7-bisphosphate. Sedoheptulose 1,7-bisphosphate <=> Glycerone phosphate + D-Erythrose 4-phosphate (R01829, EC 4.1.2.13). Catalysed by fructose-bisphosphate aldolase, class II: OY14_02200.
* D-Ribose 5-phosphate <=> D-Ribulose 5-phosphate (R01056, EC 5.3.1.6). Catalysed by ribose 5-phosphate isomerase A: OY14_03290.
* Glycine => L-Serine. 5,10-Methylenetetrahydrofolate + Glycine + H2O <=> Tetrahydrofolate + L-Serine (R00945, EC 2.1.2.1). Catalysed by glycine hydroxymethyltransferase: glyA (OY14_02980).
* 10-Formyltetrahydrofolate => 5,10-Methenyltetrahydrofolate. 5,10-Methenyltetrahydrofolate + H2O <=> 10-Formyltetrahydrofolate + H+ (R01655, EC 3.5.4.9). Catalysed by methylenetetrahydrofolate dehydrogenase (NADP+) / methenyltetrahydrofolate cyclohydrolase: OY14_00130.
* 5,10-Methenyltetrahydrofolate => 5,10-Methylenetetrahydrofolate. 5,10-Methylenetetrahydrofolate + NADP+ <=> 5,10-Methenyltetrahydrofolate + NADPH (R01220, EC 1.5.1.5). Catalysed by methylenetetrahydrofolate dehydrogenase (NADP+) / methenyltetrahydrofolate cyclohydrolase: OY14_00130.
* D-Ribose 5-phosphate <=> 5-Phospho-alpha-D-ribose 1-diphosphate. ATP + D-Ribose 5-phosphate <=> AMP + 5-Phospho-alpha-D-ribose 1-diphosphate (R01049, EC 2.7.6.1). Catalysed by ribose-phosphate pyrophosphokinase: OY14_02690.
* alpha-D-Glucose 6-phosphate <=> beta-D-Fructose 6-phosphate (R02740, EC 5.3.1.9). Catalysed by glucose-6-phosphate isomerase: pgi.

Modules complete in this genome:
* Glycolysis, core module involving three-carbon compounds (M00002)
* PRPP biosynthesis, ribose-5P => PRPP (M00005)
* Pentose phosphate pathway, oxidative phase, glucose-6P => ribulose-5P (M00006)
* Phosphate acetyltransferase-acetate kinase pathway, acetyl-CoA => acetate (M00579)
